One subsystem of Lu2021_Ylipolytica_MODEL2109130007 (rpazuki/Organisms-Of-Interest), a genome-scale metabolic model of an organism or community that the file does not name: 5 reactions and 3 genes.

reaction | equation | compartment | EC | gene rule | PMID
adenylate cyclase | ATP => 3',5'-cyclic AMP + diphosphate | cytoplasm | 4.6.1.1 | YJL005W | -
D-fructose transport | D-fructose [extracellular] + H+ [extracellular] => D-fructose [cytoplasm] + H+ [cytoplasm] | several | - | YHR096C | -
D-galactose transport | D-galactose [extracellular] + H+ [extracellular] => D-galactose [cytoplasm] + H+ [cytoplasm] | several | - | YHR096C | -
D-mannose transport | D-mannose [extracellular] + H+ [extracellular] => D-mannose [cytoplasm] + H+ [cytoplasm] | several | - | YHR096C | -
glucose transport | D-glucose [extracellular] => D-glucose [cytoplasm] | several | - | YGR289C or YGR289C or YHR096C | 10618490

Genes: YJL005W, YHR096C, YGR289C

Subsystem: Meiosis - yeast